Terpenoid backbone biosynthesis in Ligilactobacillus salivarius
Subsystem of Lactobacillus salivarius strain An84 (Tjmoutinho/Lactobacillus), a genome-scale metabolic model of Ligilactobacillus salivarius. It holds 8 reactions and 8 genes.
The model file names no subsystems; reactions are grouped by the subsystem or pathway that their identifiers have in BiGG, VMH, KEGG or MetaCyc, so a group may be only a fragment of its pathway.

- ATP + Mevalonic acid <-> ADP + H+ + 5-phosphomevalonate in the cytosol. ATP:(R)-mevalonate 5-phosphotransferase (EC 2.7.1.36), encoded by 1624__SBML_DOTNSBML_DOT__peg_._1466 or 1624__SBML_DOTNSBML_DOT__peg_._82.
- ATP + H+ + 5-phosphomevalonate <-> ADP + 5-diphosphomevalonate in the cytosol. ATP:(R)-5-phosphomevalonate phosphotransferase (EC 2.7.4.2), encoded by 1624__SBML_DOTNSBML_DOT__peg_._1464.
- ATP + 5-diphosphomevalonate -> ADP + Phosphate + CO2 + Isopentenyldiphosphate in the cytosol. ATP:(R)-5-diphosphomevalonate carboxy-lyase (adding ATP; isopentenyl-diphosphate-forming) (EC 4.1.1.33), encoded by 1624__SBML_DOTNSBML_DOT__peg_._1465.
- Isopentenyldiphosphate <-> DMAPP in the cytosol. Isopentenyl-diphosphate delta3-delta2-isomerase (EC 5.3.3.2), encoded by 1624__SBML_DOTNSBML_DOT__peg_._1463.
- Isopentenyldiphosphate + DMAPP -> PPi + H+ + Geranyldiphosphate in the cytosol. Dimethylallyl-diphosphate:isopentenyl-diphosphate (EC 2.5.1.1), encoded by 1624__SBML_DOTNSBML_DOT__peg_._296.
- Isopentenyldiphosphate + Geranyldiphosphate -> PPi + H+ + Farnesyldiphosphate in the cytosol. Geranyl-diphosphate:isopentenyl-diphosphate geranyltrans-transferase (EC 2.5.1.10), encoded by 1624__SBML_DOTNSBML_DOT__peg_._296 or 1624__SBML_DOTNSBML_DOT__peg_._296.
- 8 Isopentenyldiphosphate + Farnesyldiphosphate <-> 8 PPi + 8 H+ + Bactoprenyl diphosphate in the cytosol. Undecaprenyl diphosphate synthase (EC 2.5.1.31), encoded by 1624__SBML_DOTNSBML_DOT__peg_._1153.
- 2 NAD + CoA + Mevalonic acid <-> 2 NADH + 2 H+ + HMG-CoA in the cytosol. (R)-Mevalonate:NAD+ oxidoreductase (CoA-acetylating) (EC 1.1.1.88), encoded by 1624__SBML_DOTNSBML_DOT__peg_._211.